Latilactobacillus_curvatus_ELA214060_testmultiplegenomes (TheMEMOLab/SalmonMicrobialGenomeAtlas_SMGA): Thiamine metabolism
Organism: Latilactobacillus curvatus
6 reactions and 6 genes.
The model file names no subsystems; reactions are grouped by the subsystem or pathway that their identifiers have in BiGG, VMH, KEGG or MetaCyc, so a group may be only a fragment of its pathway.

reaction | equation | compartment | EC | gene rule | PMID
ATP thiamine diphosphotransferase | ATP + Thiamin -> H+ + Thiamine diphosphate + AMP | cytosol | 2.7.6.2 | Latilactobacillus_curvatus_ELA214060__testmultiplegenomes.RAST.CDS.933 | -
ATP 4 amino 5 hydroxymethyl 2 methylpyrimidine 5 phosphotransferase | ATP + 4-Amino-5-hydroxymethyl-2-methylpyrimidine -> ADP + H+ + 4-Amino-2-methyl-5-phosphomethylpyrimidine | cytosol | 2.7.1.49 | (Latilactobacillus_curvatus_ELA214060__testmultiplegenomes.RAST.CDS.603 or Latilactobacillus_curvatus_ELA214060__testmultiplegenomes.RAST.CDS.1725 or Latilactobacillus_curvatus_ELA214060__testmultiplegenomes.RAST.CDS.489) or (Latilactobacillus_curvatus_ELA214060__testmultiplegenomes.RAST.CDS.489 or Latilactobacillus_curvatus_ELA214060__testmultiplegenomes.RAST.CDS.1725) | -
ATP 4 amino 2 methyl 5 phosphomethylpyrimidine phosphotransferase | ATP + H+ + 4-Amino-2-methyl-5-phosphomethylpyrimidine -> ADP + 2-Methyl-4-amino-5-hydroxymethylpyrimidine diphosphate | cytosol | 2.7.4.7 | Latilactobacillus_curvatus_ELA214060__testmultiplegenomes.RAST.CDS.489 or Latilactobacillus_curvatus_ELA214060__testmultiplegenomes.RAST.CDS.603 or Latilactobacillus_curvatus_ELA214060__testmultiplegenomes.RAST.CDS.1725 | -
2 methyl 4 amino 5 hydroxymethylpyrimidine diphosphate 4 methyl 5 2 phosphoethyl thiazole 2 methyl 4 aminopyridine 5 methenyltransferase | 4-Methyl-5-(2-phosphoethyl)-thiazole + 2-Methyl-4-amino-5-hydroxymethylpyrimidine diphosphate -> Diphosphate + Thiamin monophosphate | cytosol | 2.5.1.3 | Latilactobacillus_curvatus_ELA214060__testmultiplegenomes.RAST.CDS.1723 | -
thiamine phosphate diphosphorylase | 2 H+ + 2-Methyl-4-amino-5-hydroxymethylpyrimidine diphosphate + 2-(2-Carboxy-4-methylthiazol-5-yl)ethyl phosphate -> Diphosphate + CO2 + Thiamin monophosphate | cytosol | 2.5.1.3 | Latilactobacillus_curvatus_ELA214060__testmultiplegenomes.RAST.CDS.1723 | -
ATP 4 methyl 5 2 hydroxyethyl thiazole 2 phosphotransferase | ATP + 4-Methyl-5-(2-hydroxyethyl)-thiazole -> ADP + H+ + 4-Methyl-5-(2-phosphoethyl)-thiazole | cytosol | 2.7.1.50 | Latilactobacillus_curvatus_ELA214060__testmultiplegenomes.RAST.CDS.1726 | -